One subsystem of GEM-MIT1002_Prokka_SEED_model (C-CoMP-STC/GEM-mit1002), a genome-scale metabolic model of Alteromonas macleodii: 9 reactions and 8 genes.
The model file names no subsystems; reactions are grouped by the subsystem or pathway that their identifiers have in BiGG, VMH, KEGG or MetaCyc, so a group may be only a fragment of its pathway.

- ATP + CoA + ddca → PPi + AMP + H+ + Lauroyl-CoA in the cytosol_0. acyl coenzyme A ligase (EC 6.2.1.3), encoded by MIT1002_00765 or MIT1002_02588 or MIT1002_02363.
- NADH + H+ + (2E)-Hexadecenoyl-[acp] ⇌ NAD + Palmitoyl-ACP in the cytosol_0. trans hexadecenoyl acp reductase (EC 1.3.1.9), encoded by MIT1002_03489.
- NADP + 3-Hydroxy-octanoyl-ACPs ⇌ NADPH + H+ + 3-oxooctanoyl-acp in the cytosol_0. 3-oxo-octanoyl-[acyl-carrier protein] reductase (EC 1.1.1.100), encoded by MIT1002_01601 or MIT1002_01733 or MIT1002_02505.
- NADPH + H+ + Acetoacetyl-ACP ⇌ NADP + Beta-3-hydroxybutyryl-ACPs in the cytosol_0. acetoacetyl-[acyl-carrier protein] reductase (EC 1.1.1.100), encoded by MIT1002_01601 or MIT1002_02505 or MIT1002_01733.
- NADH + H+ + Crotonyl-ACPs ⇌ NAD + Butyryl-ACP in the cytosol_0. crotonyl-[acp] reductase (EC 1.3.1.9), encoded by MIT1002_03489.
- NAD + Myristoyl-ACP ⇌ NADH + 2 H+ + (2E)-Tetradecenoyl-[acp] in the cytosol_0. trans tetradec 2 enoyl acp reductase (EC 1.3.1.9), encoded by MIT1002_03489.
- Malonyl-acyl-carrierprotein- + Myristoyl-ACP → CO2 + 3-oxohexadecanoyl-acp + ACP in the cytosol_0. 3-oxo-palmitoyl-[acyl-carrier protein] synthase (EC 2.3.1.41), encoded by MIT1002_02538.
- NADP + O-(S-3R-hydroxyhexadecanoylpantetheine-4'-phosphoryl)-L-serine residue ⇌ NADPH + H+ + 3-oxohexadecanoyl-acp in the cytosol_0. 3-oxo-palmitoyl-[acyl-carrier protein] reductase (EC 1.1.1.100), encoded by MIT1002_01601 or MIT1002_02505 or MIT1002_01733.
- NAD + Decanoyl-ACP ⇌ NADH + H+ + O-(S-2E-decenoylpantetheine-4'-phosphoryl)-L-serine residue in the cytosol_0. trans-delta2-decenoyl-[acp]-reductase (EC 1.3.1.9), encoded by MIT1002_03489.

Subsystem: superpathway of fatty acid biosynthesis II (plant)